beta-Lactam resistance - Pectobacterium parmentieri WPP163
KEGG pathway pwa01501
Organism: Pectobacterium parmentieri WPP163 (Prokaryotes > Bacteria > Enterobacteria > Pectobacterium)
Projected from a reference pathway through KEGG orthologs, so not all of it need apply to this organism.
Class: Human Diseases > Drug resistance: antimicrobial

The beta-lactam antibiotics are the most widely used group of antibiotics, which exert their effect by interfering with the structural crosslinking of peptidoglycans in bacterial cell walls. Over the past decades, a rapid increase in the number of beta-lactam-resistant clinical isolates is observed. Bacterial resistance to beta-lactam antibiotics can be achieved by any of the following strategies: producing inactivating enzymes called beta-lactamases, altering the beta-lactam targets of penicillin-binding proteins (PBPs), reducing transport of beta-lactams into the periplasmic space via changes in porins, and using the mechanisms for exclusion of beta-lactams by way of efflux pumps. Resistance may result from intrinsic properties of organisms, through gene mutations, and through plasmid- and transposon-specified genes.

Interactions and regulation (reference wiring, genes placed by orthology):
* Pecwa_2056 [ompF] activates beta-Lactam antibiotics.
* beta-Lactam antibiotics inhibits Pecwa_4067 [mrcA], Pecwa_3150 [mrdA], Pecwa_3786 [ftsI] and the complex of Pecwa_3242 [acrB] + Pecwa_3241 [acrA] + Pecwa_0323 [tolC]/Pecwa_0478 [tolC].
* beta-Lactam antibiotics indirectly activates Pecwa_3268 [ampG] and Pecwa_2285 [oppA] group (Pecwa_2285 [oppA], Pecwa_2286 [oppA], Pecwa_2601 [oppA], Pecwa_2654 [oppA], Pecwa_2287 [oppB], Pecwa_2288 [oppC], Pecwa_2289 [oppD], Pecwa_2290 [oppF]).
* Pecwa_2285 [oppA] group indirectly activates Pecwa_2794 [nagZ]/Pecwa_4142 [nagZ].
* Pecwa_3268 [ampG] indirectly activates Pecwa_2794 [nagZ]/Pecwa_4142 [nagZ].

Genes:
* Pecwa_2056: porin Gram-negative type [K09476]
* Pecwa_3268: AmpG-related permease [K08218]
* Pecwa_2794: glycoside hydrolase family 3 domain protein [K01207; EC 3.2.1.52]
* Pecwa_4142: glycoside hydrolase family 3 domain protein [K01207; EC 3.2.1.52]
* Pecwa_2285: extracellular solute-binding protein family 5 [K15580]
* Pecwa_2286: extracellular solute-binding protein family 5 [K15580]
* Pecwa_2601: extracellular solute-binding protein family 5 [K15580]
* Pecwa_2654: extracellular solute-binding protein family 5 [K15580]
* Pecwa_2287: binding-protein-dependent transport systems inner membrane component [K15581]
* Pecwa_2288: binding-protein-dependent transport systems inner membrane component [K15582]
* Pecwa_2289: oligopeptide/dipeptide ABC transporter, ATPase subunit [K15583]
* Pecwa_2290: oligopeptide/dipeptide ABC transporter, ATPase subunit [K10823]
* Pecwa_3596: release factor H-coupled RctB family protein [K18148]
* Pecwa_3241: efflux transporter, RND family, MFP subunit [K03585]
* Pecwa_3242: transporter, hydrophobe/amphiphile efflux-1 (HAE1) family [K18138]
* Pecwa_0323: type I secretion outer membrane protein, TolC family [K12340]
* Pecwa_0478: outer membrane efflux protein [K12340]
* Pecwa_4067: penicillin-binding protein, 1A family [K05366; EC 2.4.99.28, 3.4.16.4]
* Pecwa_3150: penicillin-binding protein 2 [K05515; EC 3.4.16.4]
* Pecwa_3786: Peptidoglycan glycosyltransferase [K03587; EC 3.4.16.4]
